One carbon pool by folate in Acholeplasma brassicae
Subsystem of KBase model GCF_000967915.1, a genome-scale metabolic model of Acholeplasma brassicae. It holds 7 reactions and 5 genes.
The model file names no subsystems; reactions are grouped by the subsystem or pathway that their identifiers have in BiGG, VMH, KEGG or MetaCyc, so a group may be only a fragment of its pathway.

reaction | equation | compartment | EC | gene rule | PMID
5,10-methylenetetrahydrofolate:NADP+ oxidoreductase | NADP + 5-10-Methylenetetrahydrofolate ⇌ NADPH + 5-10-Methenyltetrahydrofolate | cytosol | 1.5.1.5 | BN853_RS00910 | -
5,10-Methenyltetrahydrofolate 5-hydrolase(decyclizing) | H2O + 5-10-Methenyltetrahydrofolate ⇌ H+ + 10-Formyltetrahydrofolate | cytosol | 3.5.4.9 | BN853_RS00905 or BN853_RS00910 | -
Formate:tetrahydrofolate ligase (ADP-forming) | ATP + Formate + Tetrahydrofolate ⇌ ADP + Phosphate + 10-Formyltetrahydrofolate | cytosol | 6.3.4.3 | BN853_RS00905 | -
5-Formyltetrahydrofolate cyclo-ligase (ADP-forming) | ATP + 5-Formyltetrahydrofolate → ADP + Phosphate + 5-10-Methenyltetrahydrofolate | cytosol | 6.3.3.2 | BN853_RS08295 | -
5,6,7,8-Tetrahydrofolate:NADP+ oxidoreductase | NADP + Tetrahydrofolate ⇌ NADPH + H+ + Dihydrofolate | cytosol | 1.5.1.3 | BN853_RS03980 and BN853_RS05525 | -
Dihydrofolate:NADP+ oxidoreductase | NADP + Dihydrofolate ⇌ NADPH + H+ + Folate | cytosol | 1.5.1.3 | BN853_RS03980 and BN853_RS05525 | -
5-methyltetrahydrofolate:NAD+ oxidoreductase | NADH + H+ + 5-10-Methylenetetrahydrofolate → NAD + 5-Methyltetrahydrofolate | cytosol | 1.5.1.20 | - | -